85962.8 (emmamglass/PATHGENN): Aminobenzoate degradation
Organism: Helicobacter pylori 26695
4 reactions and 5 genes.
The model file names no subsystems; reactions are grouped by the subsystem or pathway that their identifiers have in BiGG, VMH, KEGG or MetaCyc, so a group may be only a fragment of its pathway.
The model names genes by KEGG entries, such as hpy:HP0294. These are probably homologs, not this organism's own genes.

1. Acylamide aminohydrolase (rxn03869_c), EC 3.5.1.4
   Benzamide + H2O → Benzoate + NH3  (cytosol)
   Genes: hpy:HP0294 or vei:Veis_0353

2. 4-Hydroxybenzoate Carboxy-Lyase (Phenol-Forming) (rxn00921_c), EC 4.1.1.61
   4-Hydroxybenzoate + H+ → Phenol + CO2  (cytosol)
   Genes: hpy:HP1476

3. Benzoyl phosphate phosphohydrolase (rxn01034_c), EC 3.6.1.7
   Benzoyl phosphate + H2O → Phosphate + H+ + Benzoate  (cytosol)
   Genes: cma:Cmaq_1977

4. vanillin:NAD oxidoreductase (rxn03969_c), EC 1.2.1.67
   Vanillin + H2O + NAD ⇌ Vanillate + NADH + 2 H+  (cytosol)
   Genes: phr:C6569_00880

Genes: hpy:HP0294, vei:Veis_0353, hpy:HP1476, cma:Cmaq_1977, phr:C6569_00880